Cardiolipin Biosynthesis CL(20:3(11Z,14Z,17Z)/16:0/18:0/20:3(11Z,14Z,17Z)) (SMP0681576)

Organism: Rattus norvegicus
Category: Metabolite Pathway / Metabolic
Propagated by homology from SMP0233322

Summary
Cardiolipin (CL) is an important component of the inner mitochondrial membrane where it constitutes about 20% of the total lipid composition. It is essential for the optimal function of numerous enzymes that are involved in mitochondrial energy metabolism (Wikipedia). Cardiolipin biosynthesis occurs mainly in the mitochondria, but there also exists an alternative synthesis route for CDP-diacylglycerol that takes place in the endoplasmic reticulum. This second route may supplement this pathway. All membrane-localized enzymes are coloured dark green in the image. First, dihydroxyacetone phosphate (or glycerone phosphate) from glycolysis is used by the cytosolic enzyme glycerol-3-phosphate dehydrogenase [NAD(+)] to synthesize sn-glycerol 3-phosphate. Second, the mitochondrial outer membrane enzyme glycerol-3-phosphate acyltransferase esterifies an acyl-group to the sn-1 position of sn-glycerol 3-phosphate to form 1-acyl-sn-glycerol 3-phosphate (lysophosphatidic acid or LPA). Third, the enzyme 1-acyl-sn-glycerol-3-phosphate acyltransferase converts LPA into phosphatidic acid (PA or 1,2-diacyl-sn-glycerol 3-phosphate) by esterifying an acyl-group to the sn-2 position of the glycerol backbone. PA is then transferred to the inner mitochondrial membrane to continue cardiolipin synthesis. Fourth, magnesium-dependent phosphatidate cytidylyltransferase catalyzes the conversion of PA into CDP-diacylglycerol. Fifth, CDP-diacylglycerol--glycerol-3-phosphate 3-phosphatidyltransferase synthesizes phosphatidylglycerophosphate (PGP). Sixth, phosphatidylglycerophosphatase and protein-tyrosine phosphatase dephosphorylates PGP to form phosphatidylglycerol (PG). Last, cardiolipin synthase catalyzes the synthesis of cardiolipin by transferring a phosphatidyl group from a second CDP-diacylglycerol to PG. It requires a divalent metal cation cofactor.

References
PMID 15057822, PMID 22673903, PMID 15489334, PMID 15632090